One subsystem of Lactobacillus kimchiensis strain DSM 24716 (Tjmoutinho/Lactobacillus), a genome-scale metabolic model of Companilactobacillus kimchiensis: 4 reactions and 6 genes.
The model file names no subsystems; reactions are grouped by the subsystem or pathway that their identifiers have in BiGG, VMH, KEGG or MetaCyc, so a group may be only a fragment of its pathway.

1. Palmitoyl-CoA:retinol O-acyltransferase, EC 2.3.1.76
   Palmitoyl-CoA + Retinol <=> CoA + Retinol palmitate  (cytosol)
   Genes: 993692_._3_._peg_._1108

2. Acyl-CoA:retinol O-acyltransferase, EC 2.3.1.76
   Retinol + Acyl-CoA <=> CoA + H+ + Retinyl ester  (cytosol)
   Genes: 993692_._3_._peg_._1108

3. Retinol:NAD+ oxidoreductase, EC 1.1.1.1, 1.1.1.105
   NAD + Retinol <=> NADH + H+ + Retinal  (cytosol)
   Genes: 993692_._3_._peg_._10 or 993692_._3_._peg_._1083 or 993692_._3_._peg_._128 or 993692_._3_._peg_._2332 or 993692_._3_._peg_._756

4. Palmitoyl-CoA:retinol O-acyltransferase, EC 2.3.1.76
   Palmitoyl-CoA + 11-cis-Retinol <=> CoA + 11-cis-Retinyl palmitate  (cytosol)
   Genes: 993692_._3_._peg_._1108

Subsystem: Retinol metabolism